Thiamine metabolism in Clostridium beijerinckii NCIMB 8052
Subsystem of Clostridium beijerinckii NCIMB 8052 (cgj-tang/MAMBO_MCMC_run), a genome-scale metabolic model of Clostridium beijerinckii NCIMB 8052. It holds 3 reactions and 3 genes.
The model file names no subsystems; reactions are grouped by the subsystem or pathway that their identifiers have in BiGG, VMH, KEGG or MetaCyc, so a group may be only a fragment of its pathway.

1. 4-amino-5-hydroxymethyl-2-methylpyrimidine synthetase (AHMMPS)
   5-amino-1-(5-phospho-D-ribosyl)imidazole + H2O => 4-Amino-5-hydroxymethyl-2-methylpyrimidine + glycolaldehyde + 0.5 O2 + phosphate  (cytosol)
   Genes: g.689.peg.4932 [g151]

2. Thiamin pyrophosphokinase (EC 2.7.6.2) (TMDPK), EC 4.2.3.1
   ATP + Thiamin => AMP + H+ + Thiamine diphosphate  (cytosol)
   Genes: g.689.peg.213 [g1039]

3. thiaminase (TMN), EC 3.5.99.2
   H2O + Thiamin => 4-Amino-5-hydroxymethyl-2-methylpyrimidine + 4-Methyl-5-(2-hydroxyethyl)-thiazole + H+  (cytosol)
   Genes: g.689.peg.4603 [g514]